One subsystem of SRR9275181.asm1 (Gibbons-Lab/2021_microbiome_course_data), a genome-scale metabolic model of an organism or community that the file does not name: 5 reactions and 1 gene.
The model file names no subsystems; reactions are grouped by the subsystem or pathway that their identifiers have in BiGG, VMH, KEGG or MetaCyc, so a group may be only a fragment of its pathway.

reaction | equation | compartment | EC | gene rule | PMID
Cadaverine aminotranferase | 1,5-Diaminopentane + 2-Oxoglutarate -> L-Glutamate + H2O + H+ + Piperideine | cytosol | - | - | -
5-aminopentanoate:2-oxoglutarate aminotransferase | 5-Aminopentanoate + 2-Oxoglutarate <-> L-Glutamate + 5-Oxopentanoate | cytosol | 2.6.1.48 | k141_128_90 | -
Glutarate-semialdehyde:NAD+ oxidoreductase | H2O + Nicotinamide adenine dinucleotide + 5-Oxopentanoate <-> Glutarate + 2 H+ + Nicotinamide adenine dinucleotide - reduced | cytosol | 1.2.1.20 | - | -
Glutarate hydroxylase | 2-Oxoglutarate + Glutarate + O2 -> (S)-2-Hydroxyglutarate + CO2 + Succinate | cytosol | - | - | -
Piperideine dehydrogenase | 2 H2O + Nicotinamide adenine dinucleotide + Piperideine -> 5-Aminopentanoate + H+ + Nicotinamide adenine dinucleotide - reduced | cytosol | 1.5.1 | - | -

Subsystem: Lysine metabolism